Fructose and mannose metabolism in Bifidobacterium bifidum NCIMB 41171
Subsystem of AGORA 1.03 Bifidobacterium bifidum NCIMB 41171, a genome-scale metabolic model of Bifidobacterium bifidum NCIMB 41171. It holds 3 reactions and 2 genes.

reaction | equation | compartment | EC | gene rule | PMID
D-Fructose 1-Phosphate D-Glyceraldehyde-3-Phosphate-Lyase | D-Fructose 1-phosphate ⇌ Dihydroxyacetone phosphate + D-Glyceraldehyde | cytosol | 4.1.2.13 | 398513.5.peg.822 | -
Hexokinase (D-Fructose:ATP) | ATP + D-Fructose → ADP + D-Fructose 6-phosphate + H+ | cytosol | 2.7.1.1, 2.7.1.4 | - | -
D-Fructose-6-phosphate D-erythrose-4-phosphate-lyase | D-Fructose 6-phosphate + phosphate → Acetyl phosphate + D-Erythrose 4-phosphate + H2O | cytosol | - | 398513.5.peg.211 | -